One subsystem of KBase model GCF_001421015.2, a genome-scale metabolic model of Paenibacillus bovis: 7 reactions and 5 genes.
The model file names no subsystems; reactions are grouped by the subsystem or pathway that their identifiers have in BiGG, VMH, KEGG or MetaCyc, so a group may be only a fragment of its pathway.

- H2O + Bactoprenyl diphosphate => Phosphate + 2 H+ + Undecaprenylphosphate in the cytosol. Undecaprenyl-diphosphate phosphohydrolase (EC 3.6.1.27), encoded by AR543_RS00535.
- Undecaprenylphosphate + UDPMurAc(oyl-L-Ala-D-gamma-Glu-L-Lys-D-Ala-D-Ala) <=> UMP + MurAc(oyl-L-Ala-D-gamma-Glu-L-Lys-D-Ala-D-Ala)-diphospho- undecaprenol in the cytosol. UDPMurAc(oyl-L-Ala-D-gamma-Glu-L-Lys-D-Ala-D-Ala):undecaprenyl-phosphate phospho-N-acetylmuramoyl-pentapeptide-transferase (EC 2.7.8.13), encoded by AR543_RS18000.
- Undecaprenylphosphate + UDP-N-acetylmuramoyl-L-alanyl-D-glutamyl-6-carboxy-L-lysyl-D-alanyl- D-alanine <=> UMP + Undecaprenyl-diphospho-N-acetylmuramoyl-L-alanyl-D-glutamyl-meso-2-6-diaminopimeloyl-D-alanyl-D-alanine in the cytosol. UDP-N-acetylmuramoyl-L-alanyl-gamma-D-glutamyl-meso-2,6-diaminopimeloyl-D-alanyl-D-alanine:undecaprenyl-phosphate phospho-N-acetylmuramoyl-pentapeptide-transferase (EC 2.7.8.13), encoded by AR543_RS18000.
- UDP-N-acetylglucosamine + Undecaprenyl-diphospho-N-acetylmuramoyl-L-alanyl-D-glutamyl-meso-2-6-diaminopimeloyl-D-alanyl-D-alanine <=> UDP + Undecaprenyl-diphospho-N-acetylmuramoyl--N-acetylglucosamine-L-ala-D-glu-meso-2-6-diaminopimeloyl-D-ala-D-ala in the cytosol. UDP-N-acetyl-D-glucosamine:undecaprenyl-diphospho-N-acetylmuramoyl-L-alanyl-gamma-D-glutamyl-meso-2,6-diaminopimeloyl-D-alanyl-D-alanine 4-beta-N-acetylglucosaminlytransferase (EC 2.4.1.227), encoded by AR543_RS17990.
- ATP + NH3 + Undecaprenyl-diphospho-N-acetylmuramoyl--N-acetylglucosamine-L-ala-D-glu-meso-2-6-diaminopimeloyl-D-ala-D-ala => ADP + Phosphate + H+ + Undecaprenyl-diphospho-N-acetylmuramoyl-(N-acetylglucosamine)-L-alanyl-D-glutaminyl-meso-2,6-diaminopimeloyl-D-alanyl-D-alanine in the cytosol. Undecaprenyl-diphospho-N-acetylmuramoyl-(N-acetylglucosamine)- (EC 6.3.1.2), encoded by AR543_RS15400 and AR543_RS09500.
- UDP-N-acetylglucosamine + MurAc(oyl-L-Ala-D-gamma-Glu-L-Lys-D-Ala-D-Ala)-diphospho- undecaprenol <=> UDP + Undecaprenyl-diphospho-N-acetylmuramoyl-(N-acetylglucosamine)-L-alanyl-gamma-D-glutamyl-L-lysyl-D-alanyl-D-alanine in the cytosol. UDP-N-acetyl-D-glucosamine:N-acetyl-alpha-D-muramyl(oyl-L-Ala-gamma-D-Glu-L-Lys-D-Ala-D-Ala)-diphosphoundecaprenol 4-beta-N-acetylglucosaminlytransferase (EC 2.4.1.227), encoded by AR543_RS17990.
- ATP + NH3 + Undecaprenyl-diphospho-N-acetylmuramoyl-(N-acetylglucosamine)-L-alanyl-gamma-D-glutamyl-L-lysyl-D-alanyl-D-alanine => ADP + Phosphate + H+ + Undecaprenyl-diphospho-N-acetylmuramoyl-(N-acetylglucosamine)-L-alanyl-D-isoglutaminyl-L-lysyl-D-alanyl-D-alanine in the cytosol. Undecaprenyl-diphospho-N-acetylmuramoyl-(N-acetylglucosamine)-L-alanyl-gamma-D-glutamyl-L-lysyl-D-alanyl-D-alanine:ammonia ligase (ADP-forming) (EC 6.3.5.-), encoded by AR543_RS15400 and AR543_RS09500.

Subsystem: Peptidoglycan biosynthesis